One subsystem of C_beijerinckii_13821 (DriesClose/Validation-PaRMMoSaHN), a genome-scale metabolic model of an organism or community that the file does not name: 95 reactions and 13 genes.

1. Butanoate:CoA ligase (AMP-forming), EC 6.2.1.3
   ATP + CoA + Butyrate -> PPi + H+ + AMP + Butyryl-CoA  (cytosol)
   Genes: EGBHEG_01720

2. Palmitate:CoA ligase (AMP-forming), EC 6.2.1.3
   ATP + CoA + Palmitate -> PPi + H+ + AMP + Palmitoyl-CoA  (cytosol)
   Genes: EGBHEG_01720

3. FACOAL140(ISO), EC 6.2.1.3
   ATP + CoA + fa1 -> PPi + AMP + fa1coa  (cytosol)
   Genes: EGBHEG_01720

4. FACOAL150(anteiso), EC 6.2.1.3
   ATP + CoA + fa4 -> PPi + AMP + fa4coa  (cytosol)
   Genes: EGBHEG_01720

5. FACOAL150(ISO), EC 6.2.1.3
   ATP + CoA + fa3 -> PPi + AMP + fa3coa  (cytosol)
   Genes: EGBHEG_01720

6. FACOAL160(ISO), EC 6.2.1.3
   ATP + CoA + fa6 -> PPi + AMP + fa6coa  (cytosol)
   Genes: EGBHEG_01720

7. FACOAL170(anteiso), EC 6.2.1.3
   ATP + CoA + fa12 -> PPi + AMP + fa12coa  (cytosol)
   Genes: EGBHEG_01720

8. FACOAL170(ISO), EC 6.2.1.3
   ATP + CoA + fa11 -> PPi + AMP + fa11coa  (cytosol)
   Genes: EGBHEG_01720

9. Dodecanoyl-[acyl-carrier protein]:malonyl-CoA C-acyltransferase(decarboxylating, oxoacyl- and enoyl-reducing), EC 1.3.1.9
   H+ + NADH + (2E)-Dodecenoyl-[acp] -> NAD + Dodecanoyl-ACP  (cytosol)
   Genes: EGBHEG_01665 or EGBHEG_01720

10. dodecanoyl-[acyl-carrier-protein]:malonyl-[acyl-carrier-protein] C-acyltransferase (decarboxylating), EC 2.3.1.179, 2.3.1.41
   H+ + Dodecanoyl-ACP + Malonyl-acyl-carrierprotein- -> CO2 + 3-oxotetradecanoyl-acp + ACP  (cytosol)
   Genes: EGBHEG_01720 or EGBHEG_11405 or EGBHEG_18875 or EGBHEG_18895 or EGBHEG_25505 or EGBHEG_25510 or EGBHEG_25580

11. (3R)-3-Hydroxytetradecanoyl-[acyl-carrier-protein]:NADP+ oxidoreductase, EC 2.3.1.86
   NADP + HMA <-> H+ + NADPH + 3-oxotetradecanoyl-acp  (cytosol)
   Genes: EGBHEG_01720 or EGBHEG_12445 or EGBHEG_14800

12. Dodecanoyl-[acyl-carrier-protein] hydrolase, EC 3.1.2.21
   H2O + Dodecanoyl-ACP -> H+ + ACP + ddca  (cytosol)
   Genes: EGBHEG_07090 or EGBHEG_20760

13. acyl-coenzyme A ligase, EC 6.2.1.3
   ATP + CoA + ddca -> PPi + H+ + AMP + Lauroyl-CoA  (cytosol)
   Genes: EGBHEG_01720

14. (3R)-3-Hydroxybutanoyl-[acyl-carrier-protein] hydro-lyase, EC 4.2.1.59, 4.2.1.58, 4.2.1.60, 4.2.1.61
   (R)-3-Hydroxybutanoyl-[acyl-carrier protein] -> H2O + But-2-enoyl-[acyl-carrier protein]  (cytosol)
   Genes: EGBHEG_18905

15. Butyryl-[acyl-carrier protein]:malonyl-CoA C-acyltransferase(decarboxylating, oxoacyl- and enoyl-reducing), EC 1.3.1.9
   H+ + NADH + But-2-enoyl-[acyl-carrier protein] -> NAD + Butyryl-ACP  (cytosol)
   Genes: EGBHEG_01665 or EGBHEG_01720

16. butyryl-[acyl-carrier protein]:malonyl-[acyl-carrier-protein] C-acyltransferase (decarboxylating), EC 2.3.1.179, 2.3.1.41
   H+ + Butyryl-ACP + Malonyl-acyl-carrierprotein- -> CO2 + 3-Oxohexanoyl-[acp] + ACP  (cytosol)
   Genes: EGBHEG_01720 or EGBHEG_11405 or EGBHEG_18875 or EGBHEG_18895 or EGBHEG_25505 or EGBHEG_25510 or EGBHEG_25580

17. (3R)-3-Hydroxyhexanoyl-[acyl-carrier-protein]:NADP+ oxidoreductase, EC 2.3.1.86
   NADP + D-3-Hydroxyhexanoyl-[acp] <-> H+ + NADPH + 3-Oxohexanoyl-[acp]  (cytosol)
   Genes: EGBHEG_01720 or EGBHEG_12445 or EGBHEG_14800

18. 3-hydroxyacyl-[acyl-carrier-protein] dehydratase (n-C4:0), EC 4.2.1.59, 4.2.1.58, 4.2.1.60, 4.2.1.61
   (R)-3-Hydroxyacyl-[acyl-carrier protein] <-> H2O + But-2-enoyl-[acyl-carrier protein]  (cytosol)
   Genes: EGBHEG_18905

19. (3R)-3-Hydroxybutanoyl-[acyl-carrier-protein] hydro-lyase, EC 2.3.1.86
   D-3-Hydroxyhexanoyl-[acp] <-> H2O + (2E)-Hexenoyl-[acp]  (cytosol)
   Genes: EGBHEG_01720 or EGBHEG_18905

20. Hexanoyl-[acyl-carrier protein]:malonyl-CoA C-acyltransferase(decarboxylating, oxoacyl- and enoyl-reducing), EC 1.3.1.9
   H+ + NADH + (2E)-Hexenoyl-[acp] -> NAD + Hexanoyl-ACP  (cytosol)
   Genes: EGBHEG_01665 or EGBHEG_01720

21. hexanoyl-[acyl-carrier protein]:malonyl-[acyl-carrier-protein] C-acyltransferase (decarboxylating), EC 2.3.1.179, 2.3.1.41
   H+ + Hexanoyl-ACP + Malonyl-acyl-carrierprotein- -> CO2 + 3-oxooctanoyl-acp + ACP  (cytosol)
   Genes: EGBHEG_01720 or EGBHEG_11405 or EGBHEG_18875 or EGBHEG_18895 or EGBHEG_25505 or EGBHEG_25510 or EGBHEG_25580

22. (3R)-3-Hydroxyoctanoyl-[acyl-carrier-protein]:NADP+ oxidoreductase, EC 2.3.1.86
   NADP + (R)-3-Hydroxyoctanoyl-[acyl-carrier protein] <-> H+ + NADPH + 3-oxooctanoyl-acp  (cytosol)
   Genes: EGBHEG_01720 or EGBHEG_12445 or EGBHEG_14800

23. (3R)-3-Hydroxypalmitoyl-[acyl-carrier-protein] hydro-lyase, EC 2.3.1.86
   R-3-hydroxypalmitoyl-acyl-carrierprotein- <-> H2O + (2E)-Hexadecenoyl-[acp]  (cytosol)
   Genes: EGBHEG_01720 or EGBHEG_18905

24. Hexadecanoyl-[acyl-carrier protein]:malonyl-CoA C-acyltransferase(decarboxylating, oxoacyl- and enoyl-reducing), EC 1.3.1.9
   H+ + NADH + (2E)-Hexadecenoyl-[acp] -> NAD + hexadecanoyl-acp  (cytosol)
   Genes: EGBHEG_01665 or EGBHEG_01720

25. trans hexadecenoyl-[acp] reductase, EC 1.3.1.9
   H+ + NADH + (2E)-Hexadecenoyl-[acp] -> NAD + Palmitoyl-ACP  (cytosol)
   Genes: EGBHEG_01665

26. 3-oxoacyl-[acyl-carrier-protein] synthase (n-C18:0), EC 2.3.1.179, 2.3.1.41
   H+ + Malonyl-acyl-carrierprotein- + Palmitoyl-ACP -> CO2 + ACP + 3-Oxooctadecanoyl-[acyl-carrier protein]  (cytosol)
   Genes: EGBHEG_11405 or EGBHEG_18895 or EGBHEG_25505 or EGBHEG_25510

27. 3-oxoacyl-[acyl-carrier-protein] reductase (n-C18:0), EC 1.1.1.100
   H+ + NADPH + 3-Oxooctadecanoyl-[acyl-carrier protein] <-> NADP + R-3-Hydroxyoctadecanoyl-acyl-carrierprotein-  (cytosol)
   Genes: EGBHEG_12445 or EGBHEG_14800

28. 3-hydroxyacyl-[acyl-carrier-protein] dehydratase (n-C18:0), EC 4.2.1.59, 4.2.1.58, 4.2.1.60, 4.2.1.61
   R-3-Hydroxyoctadecanoyl-acyl-carrierprotein- -> H2O + trans-octadec-2-enoyl-[acyl-carrier protein]  (cytosol)
   Genes: EGBHEG_18905

29. (3R)-3-Hydroxybutanoyl-[acyl-carrier-protein] hydro-lyase, EC 2.3.1.86
   (R)-3-Hydroxyoctanoyl-[acyl-carrier protein] -> H2O + (2E)-Octenoyl-[acp]  (cytosol)
   Genes: EGBHEG_01720 or EGBHEG_18905

30. Octanoyl-[acyl-carrier protein]:malonyl-CoA C-acyltransferase(decarboxylating, oxoacyl- and enoyl-reducing), EC 1.3.1.9
   H+ + NADH + (2E)-Octenoyl-[acp] -> NAD + Octanoyl-ACP  (cytosol)
   Genes: EGBHEG_01665 or EGBHEG_01720

31. Octanoyl-[acyl-carrier protein]:malonyl-[acyl-carrier-protein] C-acyltransferase (decarboxylating), EC 2.3.1.179, 2.3.1.41
   H+ + Octanoyl-ACP + Malonyl-acyl-carrierprotein- -> CO2 + 3-oxodecanoyl-acp + ACP  (cytosol)
   Genes: EGBHEG_01720 or EGBHEG_11405 or EGBHEG_18875 or EGBHEG_18895 or EGBHEG_25505 or EGBHEG_25510 or EGBHEG_25580

32. (3R)-3-Hydroxydecanoyl-[acyl-carrier-protein]:NADP+ oxidoreductase, EC 2.3.1.86
   H+ + NADPH + 3-oxodecanoyl-acp -> NADP + (R)-3-Hydroxydecanoyl-[acyl-carrier protein]  (cytosol)
   Genes: EGBHEG_01720 or EGBHEG_12445 or EGBHEG_14800

33. (3R)-3-Hydroxybutanoyl-[acyl-carrier-protein] hydro-lyase, EC 2.3.1.86
   (R)-3-Hydroxydecanoyl-[acyl-carrier protein] <-> H2O + (2E)-Decenoyl-[acp]  (cytosol)
   Genes: EGBHEG_01720 or EGBHEG_18905

34. Decanoyl-[acyl-carrier protein]:malonyl-CoA C-acyltransferase(decarboxylating, oxoacyl- and enoyl-reducing), EC 1.3.1.9
   H+ + NADH + (2E)-Decenoyl-[acp] -> NAD + Decanoyl-ACP  (cytosol)
   Genes: EGBHEG_01665 or EGBHEG_01720

35. Decanoyl-[acyl-carrier protein]:malonyl-[acyl-carrier-protein] C-acyltransferase (decarboxylating), EC 2.3.1.179, 2.3.1.41
   H+ + Decanoyl-ACP + Malonyl-acyl-carrierprotein- -> CO2 + 3-oxododecanoyl-acp + ACP  (cytosol)
   Genes: EGBHEG_01720 or EGBHEG_11405 or EGBHEG_18875 or EGBHEG_18895 or EGBHEG_25505 or EGBHEG_25510 or EGBHEG_25580

36. (3R)-3-Hydroxydodecanoyl-[acyl-carrier-protein]:NADP+ oxidoreductase, EC 2.3.1.86
   NADP + D-3-Hydroxydodecanoyl-[acp] <-> H+ + NADPH + 3-oxododecanoyl-acp  (cytosol)
   Genes: EGBHEG_01720 or EGBHEG_12445 or EGBHEG_14800

37. fatty-acyl-ACP hydrolase, EC 3.1.2.14
   H2O + Decanoyl-ACP -> H+ + ACP + Decanoate  (cytosol)

38. fatty-acid--CoA ligase (decanoate), peroxisomal, EC 6.2.1.3
   ATP + CoA + Decanoate -> PPi + H+ + AMP + Decanoyl-CoA  (cytosol)
   Genes: EGBHEG_01720

39. fatty-acyl-ACP hydrolase, EC 3.1.2.14
   H2O + Octanoyl-ACP -> H+ + ACP + octanoate  (cytosol)

40. octanoyl-CoA ligase, EC 6.2.1.3
   ATP + CoA + octanoate -> PPi + H+ + AMP + Octanoyl-CoA  (cytosol)
   Genes: EGBHEG_01720

41. (3R)-3-Hydroxypalmitoyl-[acyl-carrier-protein] hydro-lyase, EC 2.3.1.86
   HMA <-> H2O + (2E)-Tetradecenoyl-[acp]  (cytosol)
   Genes: EGBHEG_01720 or EGBHEG_18905

42. Tetradecanoyl-[acyl-carrier protein]:malonyl-CoA C-acyltransferase(decarboxylating, oxoacyl- and enoyl-reducing), EC 1.3.1.9
   H+ + NADH + (2E)-Tetradecenoyl-[acp] -> NAD + Myristoyl-ACP  (cytosol)
   Genes: EGBHEG_01665 or EGBHEG_01720

43. Tetradecanoyl-[acyl-carrier protein]:malonyl-[acyl-carrier-protein] C-acyltransferase (decarboxylating), EC 2.3.1.179, 2.3.1.41
   H+ + Myristoyl-ACP + Malonyl-acyl-carrierprotein- -> CO2 + 3-oxohexadecanoyl-acp + ACP  (cytosol)
   Genes: EGBHEG_01720 or EGBHEG_11405 or EGBHEG_18875 or EGBHEG_18895 or EGBHEG_25505 or EGBHEG_25510 or EGBHEG_25580

44. (3R)-3-Hydroxypalmitoyl-[acyl-carrier-protein]:NADP+ oxidoreductase, EC 2.3.1.86
   NADP + R-3-hydroxypalmitoyl-acyl-carrierprotein- <-> H+ + NADPH + 3-oxohexadecanoyl-acp  (cytosol)
   Genes: EGBHEG_01720 or EGBHEG_12445 or EGBHEG_14800

45. fatty-acyl-ACP hydrolase, EC 3.1.2.14
   H2O + Myristoyl-ACP -> H+ + ACP + Myristic acid  (cytosol)

46. acyl-coenzyme A ligase, EC 6.2.1.3
   ATP + CoA + Myristic acid -> PPi + H+ + AMP + Myristoyl-CoA  (cytosol)
   Genes: EGBHEG_01720

47. (3R)-3-Hydroxybutanoyl-[acyl-carrier protein]:NADP+ oxidoreductase, EC 2.3.1.86
   NADP + (R)-3-Hydroxybutanoyl-[acyl-carrier protein] <-> H+ + NADPH + Acetoacetyl-ACP  (cytosol)
   Genes: EGBHEG_01720 or EGBHEG_12445 or EGBHEG_14800

48. Acyl-[acyl-carrier-protein]:malonyl-[acyl-carrier-protein] C-acyltransferase (decarboxylating), EC 2.3.1.179, 2.3.1.41
   H+ + Malonyl-acyl-carrierprotein- + Acetyl-ACP -> CO2 + Acetoacetyl-ACP + ACP  (cytosol)
   Genes: EGBHEG_01720 or EGBHEG_11405 or EGBHEG_18875 or EGBHEG_18895 or EGBHEG_25505 or EGBHEG_25510 or EGBHEG_25580

49. acyl-[acyl-carrier-protein]:NAD+ oxidoreductase, EC 1.3.1.9
   H+ + NADH + trans-2,3-Dehydroacyl-[acyl-carrier protein] -> NAD + Acyl-[acyl-carrier protein]  (cytosol)
   Genes: EGBHEG_01665

50. (3R)-3-Hydroxypalmitoyl-[acyl-carrier protein] hydro-lyase, EC 4.2.1.59, 4.2.1.58, 4.2.1.60, 4.2.1.61
   R-3-hydroxypalmitoyl-acyl-carrierprotein- <-> H2O + 2-Hexadecenoyl-[acyl-carrier protein]  (cytosol)
   Genes: EGBHEG_18905

51. rxn07579, EC 1.3.1.9
   H+ + NADH + (2E)-Octadecenoyl-[acp] -> NAD + Stearoyl-[acyl-carrier protein]  (cytosol)
   Genes: EGBHEG_01665

52. RXN-9548, EC 3.1.2.14
   H2O + Stearoyl-[acyl-carrier protein] -> H+ + ACP + ocdca  (cytosol)

53. acyl-coenzyme A ligase, EC 6.2.1.3
   ATP + CoA + ocdca -> PPi + H+ + AMP + strcoa  (cytosol)
   Genes: EGBHEG_01720

54. 3-oxoacyl-[acyl-carrier-protein] synthase (n-C12:1), EC 2.3.1.179, 2.3.1.41
   H+ + Malonyl-acyl-carrierprotein- + cis-dec-3-enoyl-[acyl-carrier protein] -> CO2 + ACP + 3-oxo-cis-dodec-5-enoyl-[acyl-carrier protein]  (cytosol)
   Genes: EGBHEG_11405 or EGBHEG_18895 or EGBHEG_25505 or EGBHEG_25510

55. 3-oxoacyl-[acyl-carrier-protein] reductase (n-C12:1), EC 1.1.1.100
   H+ + NADPH + 3-oxo-cis-dodec-5-enoyl-[acyl-carrier protein] <-> NADP + (R)-3-hydroxy-cis-dodec-5-enoyl-[acyl-carrier protein]  (cytosol)
   Genes: EGBHEG_12445 or EGBHEG_14800

56. 3-hydroxyacyl-[acyl-carrier-protein] dehydratase (n-C12:1), EC 4.2.1.59, 4.2.1.58, 4.2.1.60, 4.2.1.61
   (R)-3-hydroxy-cis-dodec-5-enoyl-[acyl-carrier protein] -> H2O + trans-3-cis-5-dodecenoyl-[acyl-carrier protein]  (cytosol)
   Genes: EGBHEG_18905

57. enoyl-[acyl-carrier-protein] reductase (NADH) (n-C12:1), EC 1.3.1.9
   H+ + NADH + trans-3-cis-5-dodecenoyl-[acyl-carrier protein] <-> NAD + cis-dodec-5-enoyl-[acyl-carrier protein]  (cytosol)
   Genes: EGBHEG_01665

58. 3-oxoacyl-[acyl-carrier-protein] synthase (n-C14:1), EC 2.3.1.179, 2.3.1.41
   H+ + Malonyl-acyl-carrierprotein- + cis-dodec-5-enoyl-[acyl-carrier protein] -> CO2 + ACP + 3-oxo-cis-myristol-7-eoyl-[acyl-carrier protein]  (cytosol)
   Genes: EGBHEG_11405 or EGBHEG_18895 or EGBHEG_25505 or EGBHEG_25510

59. 3-oxoacyl-[acyl-carrier-protein] reductase (n-C14:1), EC 1.1.1.100
   H+ + NADPH + 3-oxo-cis-myristol-7-eoyl-[acyl-carrier protein] <-> NADP + (R)-3-hydroxy-cis-myristol-7-eoyl-[acyl-carrier protein]  (cytosol)
   Genes: EGBHEG_12445 or EGBHEG_14800

60. 3-hydroxyacyl-[acyl-carrier-protein] dehydratase (n-C14:1), EC 4.2.1.59, 4.2.1.58, 4.2.1.60, 4.2.1.61
   (R)-3-hydroxy-cis-myristol-7-eoyl-[acyl-carrier protein] -> H2O + trans-3-cis-7-myristoleoyl-[acyl-carrier protein]  (cytosol)
   Genes: EGBHEG_18905

61. enoyl-[acyl-carrier-protein] reductase (NADH) (n-C14:1), EC 1.3.1.9
   H+ + NADH + trans-3-cis-7-myristoleoyl-[acyl-carrier protein] <-> NAD + Tetradecenoyl-ACP  (cytosol)
   Genes: EGBHEG_01665

62. 3-oxoacyl-[acyl-carrier-protein] synthase (n-C16:1), EC 2.3.1.179, 2.3.1.41
   H+ + Malonyl-acyl-carrierprotein- + Tetradecenoyl-ACP -> CO2 + ACP + 3-oxo-cis-palm-9-eoyl-[acyl-carrier protein]  (cytosol)
   Genes: EGBHEG_11405 or EGBHEG_18895 or EGBHEG_25505 or EGBHEG_25510

63. 3-oxoacyl-[acyl-carrier-protein] reductase (n-C16:1), EC 1.1.1.100
   H+ + NADPH + 3-oxo-cis-palm-9-eoyl-[acyl-carrier protein] <-> NADP + (R)-3-hydroxy-cis-palm-9-eoyl-[acyl-carrier protein]  (cytosol)
   Genes: EGBHEG_12445 or EGBHEG_14800

64. 3-hydroxyacyl-[acyl-carrier-protein] dehydratase (n-C16:1), EC 4.2.1.59, 4.2.1.58, 4.2.1.60, 4.2.1.61
   (R)-3-hydroxy-cis-palm-9-eoyl-[acyl-carrier protein] -> H2O + trans-3-cis-9-palmitoleoyl-[acyl-carrier protein]  (cytosol)
   Genes: EGBHEG_18905

65. enoyl-[acyl-carrier-protein] reductase (NADH) (n-C16:1), EC 1.3.1.9
   H+ + NADH + trans-3-cis-9-palmitoleoyl-[acyl-carrier protein] <-> NAD + Hexadecenoyl-ACP  (cytosol)
   Genes: EGBHEG_01665

66. 3-oxoacyl-[acyl-carrier-protein] synthase (n-C18:1), EC 2.3.1.179, 2.3.1.41
   H+ + Malonyl-acyl-carrierprotein- + Hexadecenoyl-ACP -> CO2 + ACP + 3-oxo-cis-vacc-11-enoyl-[acyl-carrier protein]  (cytosol)
   Genes: EGBHEG_11405 or EGBHEG_18895 or EGBHEG_25505 or EGBHEG_25510

67. 3-oxoacyl-[acyl-carrier-protein] reductase (n-C18:1), EC 1.1.1.100
   H+ + NADPH + 3-oxo-cis-vacc-11-enoyl-[acyl-carrier protein] <-> NADP + (R)-3-hydroxy-cis-vacc-11-enoyl-[acyl-carrier protein]  (cytosol)
   Genes: EGBHEG_12445 or EGBHEG_14800

68. 3-hydroxyacyl-[acyl-carrier-protein] dehydratase (n-C18:1), EC 4.2.1.59, 4.2.1.58, 4.2.1.60, 4.2.1.61
   (R)-3-hydroxy-cis-vacc-11-enoyl-[acyl-carrier protein] -> H2O + trans-3-cis-11-vacceoyl-[acyl-carrier protein]  (cytosol)
   Genes: EGBHEG_18905

69. enoyl-[acyl-carrier-protein] reductase (NADH) (n-C18:1), EC 1.3.1.9
   H+ + NADH + trans-3-cis-11-vacceoyl-[acyl-carrier protein] <-> NAD + Octadecenoyl-ACP  (cytosol)
   Genes: EGBHEG_01665

70. fatty-acid-CoA ligase (decanoate transport via vectoral Co-A coupling), EC 6.2.1.3
   ATP [cytosol] + CoA [cytosol] + H+ [extracellular space] + Decanoate [extracellular space] -> PPi [cytosol] + 2 H+ [cytosol] + AMP [cytosol] + Decanoyl-CoA [cytosol]
   Genes: EGBHEG_01720

71. fatty-acid-CoA ligase (dodecanoate transport via vectoral Co-A coupling), EC 6.2.1.3
   ATP [cytosol] + CoA [cytosol] + H+ [extracellular space] + ddca [extracellular space] -> PPi [cytosol] + 2 H+ [cytosol] + AMP [cytosol] + Lauroyl-CoA [cytosol]
   Genes: EGBHEG_01720

72. fatty-acid-CoA ligase (tetradecanoate transport via vectoral Co-A coupling), EC 6.2.1.3
   ATP [cytosol] + CoA [cytosol] + H+ [extracellular space] + Myristic acid [extracellular space] -> PPi [cytosol] + 2 H+ [cytosol] + AMP [cytosol] + Myristoyl-CoA [cytosol]
   Genes: EGBHEG_01720

73. fatty-acid-CoA ligase (tetradecenoate transport via vectoral Co-A coupling), EC 6.2.1.3
   ATP [cytosol] + CoA [cytosol] + H+ [extracellular space] + tetradecenoate [extracellular space] -> PPi [cytosol] + H+ [cytosol] + AMP [cytosol] + Tetradecenoyl-CoA [cytosol]
   Genes: EGBHEG_01720

74. fatty-acid-CoA ligase (hexadecanoate transport via vectoral Co-A coupling), EC 6.2.1.3
   ATP [cytosol] + CoA [cytosol] + H+ [extracellular space] + Palmitate [extracellular space] -> PPi [cytosol] + 2 H+ [cytosol] + AMP [cytosol] + Palmitoyl-CoA [cytosol]
   Genes: EGBHEG_01720

75. fatty-acid-CoA ligase (hexadecenoate transport via vectoral Co-A coupling), EC 6.2.1.3
   ATP [cytosol] + CoA [cytosol] + H+ [extracellular space] + hexadecenoate [extracellular space] -> PPi [cytosol] + H+ [cytosol] + AMP [cytosol] + Hexadecenoyl-CoA [cytosol]
   Genes: EGBHEG_01720

76. fatty-acid-CoA ligase (octadecanoate transport via vectoral Co-A coupling), EC 6.2.1.3
   ATP [cytosol] + CoA [cytosol] + H+ [extracellular space] + ocdca [extracellular space] -> PPi [cytosol] + 2 H+ [cytosol] + AMP [cytosol] + strcoa [cytosol]
   Genes: EGBHEG_01720

77. fatty-acid-CoA ligase (octadecenoate transport via vectoral Co-A coupling), EC 6.2.1.3
   ATP [cytosol] + CoA [cytosol] + H+ [extracellular space] + octadecenoate [extracellular space] -> PPi [cytosol] + H+ [cytosol] + AMP [cytosol] + Octadecenoyl-CoA [cytosol]
   Genes: EGBHEG_01720

78. fatty-acid-CoA ligase (hexanoate transport via vectoral Co-A coupling), EC 6.2.1.3
   ATP [cytosol] + CoA [cytosol] + H+ [extracellular space] + Hexanoate [extracellular space] -> PPi [cytosol] + 2 H+ [cytosol] + AMP [cytosol] + Hexanoyl-CoA [cytosol]
   Genes: EGBHEG_01720

79. fatty-acid-CoA ligase (octanoate transport via vectoral Co-A coupling), EC 6.2.1.3
   ATP [cytosol] + CoA [cytosol] + H+ [extracellular space] + octanoate [extracellular space] -> PPi [cytosol] + 2 H+ [cytosol] + AMP [cytosol] + Octanoyl-CoA [cytosol]
   Genes: EGBHEG_01720

80. fatty-acid--CoA ligase (octadecynoate), EC 6.2.1.3
   ATP + CoA + octadecynoate -> PPi + AMP + Octadecynoyl-CoA  (cytosol)
   Genes: EGBHEG_01720

81. fatty-acyl-ACP hydrolase, EC 3.1.2.14
   H2O + Octadecanoyl-ACP -> H+ + ACP + ocdca  (cytosol)

82. fatty-acid--CoA ligase (Iso-C16:1), EC 6.2.1.3
   ATP + CoA + Fatty acid (Iso-C16:1) <-> PPi + H+ + AMP + Iso-C16:1 CoA  (cytosol)
   Genes: EGBHEG_01720

83. fatty-acid--CoA ligase (anteiso-C17:1), EC 6.2.1.3
   ATP + CoA + Fatty acid (Anteiso-C17:1) <-> PPi + H+ + AMP + Anteiso-C17:1 CoA  (cytosol)
   Genes: EGBHEG_01720

84. fatty-acid--CoA ligase (Iso-C17:1), EC 6.2.1.3
   ATP + CoA + Fatty acid (Iso-C17:1) <-> PPi + H+ + AMP + Iso-C17:1 CoA  (cytosol)
   Genes: EGBHEG_01720

85. fatty-acid--CoA ligase (Iso-C14:0), EC 6.2.1.3
   ATP + CoA + fa1 -> PPi + AMP + Iso-C14:0 CoA  (cytosol)
   Genes: EGBHEG_01720

86. fatty-acid--CoA ligase (anteiso-C15:0), EC 6.2.1.3
   ATP + CoA + fa4 -> PPi + AMP + Anteiso-C15:0 CoA  (cytosol)
   Genes: EGBHEG_01720

87. fatty-acid--CoA ligase (Iso-C15:0), EC 6.2.1.3
   ATP + CoA + fa3 -> PPi + AMP + Iso-C15:0 CoA  (cytosol)
   Genes: EGBHEG_01720

88. fatty-acid--CoA ligase (Iso-C16:0), EC 6.2.1.3
   ATP + CoA + fa6 -> PPi + AMP + Iso-C16:0 CoA  (cytosol)
   Genes: EGBHEG_01720

89. fatty-acid--CoA ligase (Iso-C17:0), EC 6.2.1.3
   ATP + CoA + fa11 -> PPi + AMP + Iso-C17:0 CoA  (cytosol)
   Genes: EGBHEG_01720

90. acyl coa transferase (c18:1(c9)), EC 6.2.1.3
   ATP + CoA + Oleate -> PPi + H+ + AMP + cis-octadec-9-enoyl-coa  (cytosol)
   Genes: EGBHEG_01720

91. b-ketoacyl synthetase (Iso-C14:0), EC 2.3.1.179, 2.3.1.41
   12 H+ + 8 NADPH + 4 Malonyl-acyl-carrierprotein- + Iso-C6:0 ACP -> 4 H2O + 4 CO2 + 8 NADP + 4 ACP + Iso-C14:0 ACP  (cytosol)
   Genes: EGBHEG_11405 or EGBHEG_18895 or EGBHEG_25505 or EGBHEG_25510

92. b-ketoacyl synthetase (Iso-C15:0), EC 2.3.1.179, 2.3.1.41
   12 H+ + 8 NADPH + 4 Malonyl-acyl-carrierprotein- + Iso-C7:0 ACP -> 4 H2O + 4 CO2 + 8 NADP + 4 ACP + iso-C15:0 ACP  (cytosol)
   Genes: EGBHEG_11405 or EGBHEG_18895 or EGBHEG_25505 or EGBHEG_25510

93. b-ketoacyl synthetase (C15:0), EC 2.3.1.179, 2.3.1.41
   15 H+ + 10 NADPH + 5 Malonyl-acyl-carrierprotein- + Fatty Acid (n-C5:0 ACP) -> 5 H2O + 5 CO2 + 10 NADP + 5 ACP + pentadecanoyl-ACP (n-C15:0ACP)  (cytosol)
   Genes: EGBHEG_11405 or EGBHEG_18895 or EGBHEG_25505 or EGBHEG_25510

94. b-ketoacyl synthetase (Iso-C16:0), EC 2.3.1.179, 2.3.1.41
   15 H+ + 10 NADPH + 5 Malonyl-acyl-carrierprotein- + Iso-C6:0 ACP -> 5 H2O + 5 CO2 + 10 NADP + 5 ACP + Iso-C16:0 ACP  (cytosol)
   Genes: EGBHEG_11405 or EGBHEG_18895 or EGBHEG_25505 or EGBHEG_25510

95. b-ketoacyl synthetase (C17:0), EC 2.3.1.179, 2.3.1.41
   18 H+ + 12 NADPH + 6 Malonyl-acyl-carrierprotein- + Fatty Acid (n-C5:0 ACP) -> 6 H2O + 6 CO2 + 12 NADP + 6 ACP + heptadecanoyl-ACP (n-C17:0ACP)  (cytosol)
   Genes: EGBHEG_11405 or EGBHEG_18895 or EGBHEG_25505 or EGBHEG_25510

Genes: EGBHEG_01720, EGBHEG_01665, EGBHEG_18905, EGBHEG_12445, EGBHEG_14800, EGBHEG_11405, EGBHEG_18875, EGBHEG_18895, EGBHEG_25505, EGBHEG_25510, EGBHEG_25580, EGBHEG_07090, EGBHEG_20760

Subsystem: stearate biosynthesis II (bacteria and plants)